A KEGG organism pathway
Organism: Shinella zoogloeoides (Prokaryotes > Bacteria > Alphaproteobacteria > Shinella)
The steps and any description are KEGG's general ones. This genome's genes are matched to them by orthology.

Reaction sequence 1:
(1) Pyruvate => (S)-2-Acetolactate. (S)-2-Acetolactate + CO2 <=> 2 Pyruvate (R00226, EC 2.2.1.6). Catalysed by acetolactate synthase I/II/III large subunit: K8M09_01180, K8M09_10130, K8M09_10640, K8M09_12950; acetolactate synthase I/III small subunit: ilvN (K8M09_10125).
(2) (S)-2-Acetolactate <=> 3-Hydroxy-3-methyl-2-oxobutanoic acid (R05071, EC 1.1.1.86). Catalysed by ketol-acid reductoisomerase: ilvC (K8M09_10040).
(3) 3-Hydroxy-3-methyl-2-oxobutanoic acid => (R)-2,3-Dihydroxy-3-methylbutanoate. (R)-2,3-Dihydroxy-3-methylbutanoate + NADP+ <=> 3-Hydroxy-3-methyl-2-oxobutanoic acid + NADPH + H+ (R04440, EC 1.1.1.86). Catalysed by ketol-acid reductoisomerase: ilvC.
- Alternative to steps 2-3: (S)-2-Acetolactate => (R)-2,3-Dihydroxy-3-methylbutanoate. (R)-2,3-Dihydroxy-3-methylbutanoate + NADP+ <=> (S)-2-Acetolactate + NADPH + H+ (R04439, EC 1.1.1.86). Catalysed by ketol-acid reductoisomerase: ilvC.
(4) (R)-2,3-Dihydroxy-3-methylbutanoate => 3-Methyl-2-oxobutanoic acid. (R)-2,3-Dihydroxy-3-methylbutanoate <=> 3-Methyl-2-oxobutanoic acid + H2O (R04441, EC 4.2.1.9). Catalysed by dihydroxy-acid dehydratase: ilvD (K8M09_13855).
(5) 3-Methyl-2-oxobutanoic acid <=> L-Valine. L-Valine + 2-Oxoglutarate <=> 3-Methyl-2-oxobutanoic acid + L-Glutamate (R01214, EC 2.6.1.42). Catalysed by branched-chain amino acid aminotransferase: K8M09_04315.
(6) New starting compound: 2-Oxobutanoate => (S)-2-Aceto-2-hydroxybutanoate. Pyruvate + 2-Oxobutanoate <=> (S)-2-Aceto-2-hydroxybutanoate + CO2 (R08648, EC 2.2.1.6). Catalysed by acetolactate synthase I/II/III large subunit: K8M09_01180, K8M09_10130, K8M09_10640, K8M09_12950; acetolactate synthase I/III small subunit: ilvN.
(7) (S)-2-Aceto-2-hydroxybutanoate <=> (R)-3-Hydroxy-3-methyl-2-oxopentanoate (R05069, EC 1.1.1.86). Catalysed by ketol-acid reductoisomerase: ilvC.
(8) (R)-3-Hydroxy-3-methyl-2-oxopentanoate => (R)-2,3-Dihydroxy-3-methylpentanoate. (R)-2,3-Dihydroxy-3-methylpentanoate + NADP+ <=> (R)-3-Hydroxy-3-methyl-2-oxopentanoate + NADPH + H+ (R05068, EC 1.1.1.86). Catalysed by ketol-acid reductoisomerase: ilvC.
(9) (R)-2,3-Dihydroxy-3-methylpentanoate => (S)-3-Methyl-2-oxopentanoic acid. (R)-2,3-Dihydroxy-3-methylpentanoate <=> (S)-3-Methyl-2-oxopentanoic acid + H2O (R05070, EC 4.2.1.9). Catalysed by dihydroxy-acid dehydratase: ilvD.
(10) (S)-3-Methyl-2-oxopentanoic acid <=> L-Isoleucine. L-Isoleucine + 2-Oxoglutarate <=> (S)-3-Methyl-2-oxopentanoic acid + L-Glutamate (R02199, EC 2.6.1.42). Catalysed by branched-chain amino acid aminotransferase: K8M09_04315.

Reaction sequence 2:
(1) L-Aspartate => 4-Phospho-L-aspartate. ATP + L-Aspartate <=> ADP + 4-Phospho-L-aspartate (R00480, EC 2.7.2.4). Catalysed by aspartate kinase: K8M09_15090.
(2) 4-Phospho-L-aspartate => L-Aspartate 4-semialdehyde. L-Aspartate 4-semialdehyde + Orthophosphate + NADP+ <=> 4-Phospho-L-aspartate + NADPH + H+ (R02291, EC 1.2.1.11). Catalysed by aspartate-semialdehyde dehydrogenase: K8M09_17175.
(3) L-Aspartate 4-semialdehyde => (2S,4S)-4-Hydroxy-2,3,4,5-tetrahydrodipicolinate. L-Aspartate 4-semialdehyde + Pyruvate <=> (2S,4S)-4-Hydroxy-2,3,4,5-tetrahydrodipicolinate + H2O (R10147, EC 4.3.3.7). Catalysed by 4-hydroxy-tetrahydrodipicolinate synthase: dapA (K8M09_04930).
(4) (2S,4S)-4-Hydroxy-2,3,4,5-tetrahydrodipicolinate => 2,3,4,5-Tetrahydrodipicolinate. 2,3,4,5-Tetrahydrodipicolinate + NAD+ + H2O <=> (2S,4S)-4-Hydroxy-2,3,4,5-tetrahydrodipicolinate + NADH + H+ (R04198, EC 1.17.1.8). Catalysed by 4-hydroxy-tetrahydrodipicolinate reductase: dapB (K8M09_18430). Alternatively: 2,3,4,5-Tetrahydrodipicolinate + NADP+ + H2O <=> (2S,4S)-4-Hydroxy-2,3,4,5-tetrahydrodipicolinate + NADPH + H+ (R04199, EC 1.17.1.8). Catalysed by 4-hydroxy-tetrahydrodipicolinate reductase: dapB.
(5) 2,3,4,5-Tetrahydrodipicolinate => N-Succinyl-2-L-amino-6-oxoheptanedioate. Succinyl-CoA + 2,3,4,5-Tetrahydrodipicolinate + H2O <=> CoA + N-Succinyl-2-L-amino-6-oxoheptanedioate (R04365, EC 2.3.1.117). Catalysed by 2,3,4,5-tetrahydropyridine-2,6-dicarboxylate N-succinyltransferase: dapD (K8M09_00285).
(6) N-Succinyl-2-L-amino-6-oxoheptanedioate => N-Succinyl-LL-2,6-diaminoheptanedioate. N-Succinyl-LL-2,6-diaminoheptanedioate + 2-Oxoglutarate <=> N-Succinyl-2-L-amino-6-oxoheptanedioate + L-Glutamate (R04475, EC 2.6.1.17). Catalysed by acetylornithine/N-succinyldiaminopimelate aminotransferase: K8M09_00825.
(7) N-Succinyl-LL-2,6-diaminoheptanedioate => LL-2,6-Diaminoheptanedioate. N-Succinyl-LL-2,6-diaminoheptanedioate + H2O <=> Succinate + LL-2,6-Diaminoheptanedioate (R02734, EC 3.5.1.18). Catalysed by succinyl-diaminopimelate desuccinylase: dapE (K8M09_00275).
(8) LL-2,6-Diaminoheptanedioate <=> meso-2,6-Diaminoheptanedioate (R02735, EC 5.1.1.7). Catalysed by diaminopimelate epimerase: dapF (K8M09_16245).
(9) meso-2,6-Diaminoheptanedioate => L-Lysine. meso-2,6-Diaminoheptanedioate <=> L-Lysine + CO2 (R00451, EC 4.1.1.20). Catalysed by diaminopimelate decarboxylase: lysA (K8M09_14700), lysA (K8M09_15420).

Reaction sequence 3 (genes listed for only part of it):
(1) L-Aspartate => 4-Phospho-L-aspartate. Reaction R00480 (K8M09_15090), as in step 1 of reaction sequence 2.
(2) 4-Phospho-L-aspartate => L-Aspartate 4-semialdehyde. Reaction R02291 (K8M09_17175), as in step 2 of reaction sequence 2.
(3) L-Aspartate 4-semialdehyde => L-Homoserine. L-Homoserine + NAD+ <=> L-Aspartate 4-semialdehyde + NADH + H+ (R01773, EC 1.1.1.3). Catalysed by homoserine dehydrogenase: K8M09_07480. Alternatively: L-Homoserine + NADP+ <=> L-Aspartate 4-semialdehyde + NADPH + H+ (R01775, EC 1.1.1.3). Catalysed by homoserine dehydrogenase: K8M09_07480.
(4) L-Homoserine => O-Succinyl-L-homoserine. Succinyl-CoA + L-Homoserine <=> CoA + O-Succinyl-L-homoserine (R01777, EC 2.3.1.46). Catalysed by homoserine O-succinyltransferase/O-acetyltransferase: metA (K8M09_16420).
(5) O-Succinyl-L-homoserine => L-Cystathionine. O-Succinyl-L-homoserine + L-Cysteine <=> L-Cystathionine + Succinate (R03260, EC 2.5.1.48). Catalysed by cystathionine gamma-synthase: metB (K8M09_18840).
(6) From the product of step 3: L-Homoserine => O-Phospho-L-homoserine. ATP + L-Homoserine <=> ADP + O-Phospho-L-homoserine (R01771, EC 2.7.1.39). Catalysed by homoserine kinase type II: K8M09_03800.
(7) O-Phospho-L-homoserine => L-Cystathionine. Reaction R13363. No gene is listed for this step.
(8) L-Cystathionine => L-Homocysteine. L-Cystathionine + H2O <=> L-Homocysteine + Ammonia + Pyruvate (R01286, EC 4.4.1.13). Catalysed by cysteine-S-conjugate beta-lyase: K8M09_08355.
(9) L-Homocysteine => L-Methionine. 5-Methyltetrahydrofolate + L-Homocysteine <=> Tetrahydrofolate + L-Methionine (R00946, EC 2.1.1.13). Catalysed by 5-methyltetrahydrofolate--homocysteine methyltransferase: bmt (K8M09_09665), K8M09_09755, metH (K8M09_16525).

Reaction sequence 4:
(1) 5-Phospho-alpha-D-ribose 1-diphosphate => 1-(5-Phospho-D-ribosyl)-ATP. 1-(5-Phospho-D-ribosyl)-ATP + Diphosphate <=> ATP + 5-Phospho-alpha-D-ribose 1-diphosphate (R01071, EC 2.4.2.17). Catalysed by ATP phosphoribosyltransferase: hisG (K8M09_03235); ATP phosphoribosyltransferase regulatory subunit: K8M09_03230.
(2) 1-(5-Phospho-D-ribosyl)-ATP => Phosphoribosyl-AMP. 1-(5-Phospho-D-ribosyl)-ATP + H2O <=> Phosphoribosyl-AMP + Diphosphate (R04035, EC 3.6.1.31). Catalysed by phosphoribosyl-ATP pyrophosphohydrolase: K8M09_17545.
(3) Phosphoribosyl-AMP => 5-(5-Phospho-D-ribosylaminoformimino)-1-(5-phosphoribosyl)-imidazole-4-carboxamide. Phosphoribosyl-AMP + H2O <=> 5-(5-Phospho-D-ribosylaminoformimino)-1-(5-phosphoribosyl)-imidazole-4-carboxamide (R04037, EC 3.5.4.19). Catalysed by phosphoribosyl-AMP cyclohydrolase: hisI (K8M09_08465).
(4) 5-(5-Phospho-D-ribosylaminoformimino)-1-(5-phosphoribosyl)-imidazole-4-carboxamide <=> N-(5'-Phospho-D-1'-ribulosylformimino)-5-amino-1-(5''-phospho-D-ribosyl)-4-imidazolecarboxamide (R04640, EC 5.3.1.16). Catalysed by phosphoribosylformimino-5-aminoimidazole carboxamide ribotide isomerase: hisA (K8M09_17555).
(5) N-(5'-Phospho-D-1'-ribulosylformimino)-5-amino-1-(5''-phospho-D-ribosyl)-4-imidazolecarboxamide => D-erythro-1-(Imidazol-4-yl)glycerol 3-phosphate. N-(5'-Phospho-D-1'-ribulosylformimino)-5-amino-1-(5''-phospho-D-ribosyl)-4-imidazolecarboxamide + L-Glutamine <=> D-erythro-1-(Imidazol-4-yl)glycerol 3-phosphate + 1-(5'-Phosphoribosyl)-5-amino-4-imidazolecarboxamide + L-Glutamate (R04558, EC 4.3.2.10). Catalysed by imidazole glycerol-phosphate synthase subunit HisF: hisF (K8M09_17550); imidazole glycerol-phosphate synthase subunit HisH: hisH (K8M09_17560).
(6) D-erythro-1-(Imidazol-4-yl)glycerol 3-phosphate => 3-(Imidazol-4-yl)-2-oxopropyl phosphate. D-erythro-1-(Imidazol-4-yl)glycerol 3-phosphate <=> 3-(Imidazol-4-yl)-2-oxopropyl phosphate + H2O (R03457, EC 4.2.1.19). Catalysed by imidazoleglycerol-phosphate dehydratase: hisB (K8M09_17570).
(7) 3-(Imidazol-4-yl)-2-oxopropyl phosphate => L-Histidinol phosphate. L-Histidinol phosphate + 2-Oxoglutarate <=> 3-(Imidazol-4-yl)-2-oxopropyl phosphate + L-Glutamate (R03243, EC 2.6.1.9). Catalysed by histidinol-phosphate aminotransferase: K8M09_04840, hisC (K8M09_16150), hisC (K8M09_22390).
(8) L-Histidinol phosphate => L-Histidinol. L-Histidinol phosphate + H2O <=> L-Histidinol + Orthophosphate (R03013, EC 3.1.3.15). Catalysed by histidinol-phosphatase: K8M09_09970, hisN (K8M09_13800).
(9) L-Histidinol => L-Histidinal. L-Histidinol + NAD+ <=> L-Histidinal + NADH + H+ (R03012, EC 1.1.1.23). Catalysed by histidinol dehydrogenase: hisD (K8M09_01405).
(10) L-Histidinal => L-Histidine. L-Histidinal + H2O + NAD+ <=> L-Histidine + NADH + H+ (R01163, EC 1.1.1.23). Catalysed by histidinol dehydrogenase: hisD.

Reaction sequence 5:
(1) Phosphoenolpyruvate + D-Erythrose 4-phosphate => 2-Dehydro-3-deoxy-D-arabino-heptonate 7-phosphate. Phosphoenolpyruvate + D-Erythrose 4-phosphate + H2O <=> 2-Dehydro-3-deoxy-D-arabino-heptonate 7-phosphate + Orthophosphate (R01826, EC 2.5.1.54). Catalysed by 3-deoxy-7-phosphoheptulonate synthase: K8M09_09135.
(2) 2-Dehydro-3-deoxy-D-arabino-heptonate 7-phosphate => 3-Dehydroquinate. 2-Dehydro-3-deoxy-D-arabino-heptonate 7-phosphate <=> 3-Dehydroquinate + Orthophosphate (R03083, EC 4.2.3.4). Catalysed by 3-dehydroquinate synthase: aroB (K8M09_15300).
(3) 3-Dehydroquinate => 3-Dehydroshikimate. 3-Dehydroquinate <=> 3-Dehydroshikimate + H2O (R03084, EC 4.2.1.10). Catalysed by 3-dehydroquinate dehydratase II: aroQ (K8M09_06535).
(4) 3-Dehydroshikimate => Shikimate. Shikimate + NADP+ <=> 3-Dehydroshikimate + NADPH + H+ (R02413, EC 1.1.1.25). Catalysed by shikimate dehydrogenase: K8M09_17310.
(5) Shikimate => Shikimate 3-phosphate. ATP + Shikimate <=> ADP + Shikimate 3-phosphate (R02412, EC 2.7.1.71). Catalysed by shikimate kinase: K8M09_15295.
(6) Shikimate 3-phosphate => 5-O-(1-Carboxyvinyl)-3-phosphoshikimate. Phosphoenolpyruvate + Shikimate 3-phosphate <=> Orthophosphate + 5-O-(1-Carboxyvinyl)-3-phosphoshikimate (R03460, EC 2.5.1.19). Catalysed by 3-phosphoshikimate 1-carboxyvinyltransferase: aroA (K8M09_01735).
(7) 5-O-(1-Carboxyvinyl)-3-phosphoshikimate => Chorismate. 5-O-(1-Carboxyvinyl)-3-phosphoshikimate <=> Chorismate + Orthophosphate (R01714, EC 4.2.3.5). Catalysed by chorismate synthase: aroC (K8M09_03685).

Reaction sequence 6:
(1) Chorismate => Anthranilate. Chorismate + Ammonia <=> Anthranilate + Pyruvate + H2O (R00985, EC 4.1.3.27). Catalysed by anthranilate synthase: K8M09_11755. Alternatively: Chorismate + L-Glutamine <=> Anthranilate + Pyruvate + L-Glutamate (R00986, EC 4.1.3.27). Catalysed by anthranilate synthase: K8M09_11755.
(2) Anthranilate => N-(5-Phospho-D-ribosyl)anthranilate. N-(5-Phospho-D-ribosyl)anthranilate + Diphosphate <=> Anthranilate + 5-Phospho-alpha-D-ribose 1-diphosphate (R01073, EC 2.4.2.18). Catalysed by anthranilate phosphoribosyltransferase: trpD (K8M09_07925).
(3) N-(5-Phospho-D-ribosyl)anthranilate <=> 1-(2-Carboxyphenylamino)-1-deoxy-D-ribulose 5-phosphate (R03509, EC 5.3.1.24). Catalysed by phosphoribosylanthranilate isomerase: K8M09_17435.
(4) 1-(2-Carboxyphenylamino)-1-deoxy-D-ribulose 5-phosphate => Indoleglycerol phosphate. 1-(2-Carboxyphenylamino)-1-deoxy-D-ribulose 5-phosphate <=> Indoleglycerol phosphate + CO2 + H2O (R03508, EC 4.1.1.48). Catalysed by indole-3-glycerol phosphate synthase: trpC (K8M09_07920).
(5) Indoleglycerol phosphate => L-Tryptophan. L-Serine + Indoleglycerol phosphate <=> L-Tryptophan + D-Glyceraldehyde 3-phosphate + H2O (R02722, EC 4.2.1.20). Catalysed by tryptophan synthase alpha chain: trpA (K8M09_17445); tryptophan synthase beta chain: trpB (K8M09_17440).

Reaction sequence 7:
(1) L-Glutamate => N-Acetyl-L-glutamate. Acetyl-CoA + L-Glutamate <=> CoA + N-Acetyl-L-glutamate (R00259, EC 2.3.1.1). Catalysed by glutamate N-acetyltransferase / amino-acid N-acetyltransferase: argJ (K8M09_15710).
(2) N-Acetyl-L-glutamate => N-Acetyl-L-glutamate 5-phosphate. ATP + N-Acetyl-L-glutamate <=> ADP + N-Acetyl-L-glutamate 5-phosphate (R02649, EC 2.7.2.8). Catalysed by acetylglutamate kinase: argB (K8M09_00310).
(3) N-Acetyl-L-glutamate 5-phosphate => N-Acetyl-L-glutamate 5-semialdehyde. N-Acetyl-L-glutamate 5-semialdehyde + Orthophosphate + NADP+ <=> N-Acetyl-L-glutamate 5-phosphate + NADPH + H+ (R03443, EC 1.2.1.38). Catalysed by N-acetyl-gamma-glutamyl-phosphate reductase: argC (K8M09_06000).
(4) N-Acetyl-L-glutamate 5-semialdehyde => N-Acetylornithine. N-Acetylornithine + 2-Oxoglutarate <=> N-Acetyl-L-glutamate 5-semialdehyde + L-Glutamate (R02283, EC 2.6.1.11). Catalysed by acetylornithine/N-succinyldiaminopimelate aminotransferase: K8M09_00825.
(5) N-Acetylornithine => L-Ornithine. N-Acetylornithine + H2O <=> Acetate + L-Ornithine (R00669, EC 3.5.1.16). Catalysed by acetylornithine deacetylase: argE (K8M09_09875), K8M09_13215. Alternatively: N-Acetylornithine + L-Glutamate <=> L-Ornithine + N-Acetyl-L-glutamate (R02282, EC 2.3.1.35). Catalysed by glutamate N-acetyltransferase / amino-acid N-acetyltransferase: argJ.

Reaction sequence 8:
(1) Glycerone phosphate <=> D-Glyceraldehyde 3-phosphate. D-Glyceraldehyde 3-phosphate <=> Glycerone phosphate (R01015, EC 5.3.1.1). Catalysed by triosephosphate isomerase (TIM): tpiA (K8M09_08395).
(2) D-Glyceraldehyde 3-phosphate <=> 3-Phospho-D-glyceroyl phosphate. D-Glyceraldehyde 3-phosphate + Orthophosphate + NAD+ <=> 3-Phospho-D-glyceroyl phosphate + NADH + H+ (R01061, EC 1.2.1.12). Catalysed by glyceraldehyde 3-phosphate dehydrogenase (phosphorylating): gap (K8M09_07370), gap (K8M09_13555).
(3) 3-Phospho-D-glyceroyl phosphate <=> 3-Phospho-D-glycerate. ATP + 3-Phospho-D-glycerate <=> ADP + 3-Phospho-D-glyceroyl phosphate (R01512, EC 2.7.2.3). Catalysed by phosphoglycerate kinase: K8M09_13560.
(4) 3-Phospho-D-glycerate <=> 2-Phospho-D-glycerate. 2-Phospho-D-glycerate <=> 3-Phospho-D-glycerate (R01518, EC 5.4.2.11). Catalysed by 2,3-bisphosphoglycerate-dependent phosphoglycerate mutase: K8M09_18425.
(5) 2-Phospho-D-glycerate <=> Phosphoenolpyruvate. 2-Phospho-D-glycerate <=> Phosphoenolpyruvate + H2O (R00658, EC 4.2.1.11). Catalysed by enolase 1/2/3: eno (K8M09_07650).
(6) Phosphoenolpyruvate => Pyruvate. ATP + Pyruvate <=> ADP + Phosphoenolpyruvate (R00200, EC 2.7.1.40). Catalysed by pyruvate kinase: pyk (K8M09_13670).

Reaction sequence 9:
(1) D-Fructose 6-phosphate + D-Glyceraldehyde 3-phosphate <=> D-Erythrose 4-phosphate + D-Xylulose 5-phosphate (R01067, EC 2.2.1.1). Catalysed by transketolase: tkt (K8M09_13550).
(2) D-Erythrose 4-phosphate + D-Fructose 6-phosphate <=> Sedoheptulose 7-phosphate + D-Glyceraldehyde 3-phosphate. Sedoheptulose 7-phosphate + D-Glyceraldehyde 3-phosphate <=> D-Erythrose 4-phosphate + D-Fructose 6-phosphate (R08575, EC 2.2.1.2). Catalysed by transaldolase: tal (K8M09_13530).
(3) Sedoheptulose 7-phosphate + D-Glyceraldehyde 3-phosphate <=> D-Ribose 5-phosphate + D-Xylulose 5-phosphate (R01641, EC 2.2.1.1). Catalysed by transketolase: tkt.
(4) D-Xylulose 5-phosphate <=> D-Ribulose 5-phosphate. D-Ribulose 5-phosphate <=> D-Xylulose 5-phosphate (R01529, EC 5.1.3.1). Catalysed by ribulose-phosphate 3-epimerase: rpe (K8M09_08795).
(5) D-Ribulose 5-phosphate <=> D-Ribose 5-phosphate. D-Ribose 5-phosphate <=> D-Ribulose 5-phosphate (R01056, EC 5.3.1.6). Catalysed by ribose 5-phosphate isomerase A: rpiA (K8M09_09150).

Reaction sequence 10:
(1) 3-Phospho-D-glycerate <=> 3-Phosphonooxypyruvate. 3-Phospho-D-glycerate + NAD+ <=> 3-Phosphonooxypyruvate + NADH + H+ (R01513, EC 1.1.1.95). Catalysed by D-3-phosphoglycerate dehydrogenase / 2-oxoglutarate reductase: serA (K8M09_13395).
(2) 3-Phosphonooxypyruvate <=> O-Phospho-L-serine. O-Phospho-L-serine + 2-Oxoglutarate <=> 3-Phosphonooxypyruvate + L-Glutamate (R04173, EC 2.6.1.52). Catalysed by phosphoserine aminotransferase: K8M09_13400.
(3) O-Phospho-L-serine => L-Serine. O-Phospho-L-serine + H2O <=> L-Serine + Orthophosphate (R00582, EC 3.1.3.3). Catalysed by phosphoserine phosphatase: serB (K8M09_10145).

Reaction sequence 11:
(1) Chorismate <=> Prephenate (R01715, EC 5.4.99.5). Catalysed by chorismate mutase: K8M09_16255.
(2) Prephenate => Phenylpyruvate. Prephenate <=> Phenylpyruvate + H2O + CO2 (R01373, EC 4.2.1.51). Catalysed by prephenate dehydratase: K8M09_01515.
(3) Phenylpyruvate => L-Phenylalanine. L-Phenylalanine + 2-Oxoglutarate <=> Phenylpyruvate + L-Glutamate (R00694, EC 2.6.1.1, 2.6.1.57, 2.6.1.9). Catalysed by aspartate aminotransferase: K8M09_11405, K8M09_16625; histidinol-phosphate aminotransferase: K8M09_04840, hisC; aromatic-amino-acid transaminase: K8M09_19090.

Reaction sequence 12:
(1) Chorismate => Prephenate. Reaction R01715 (K8M09_16255), as in step 1 of reaction sequence 11.
(2) Prephenate => L-Arogenate. Oxaloacetate + L-Arogenate <=> L-Aspartate + Prephenate (R01731, EC 2.6.1.57). Catalysed by aromatic-amino-acid transaminase: K8M09_19090.
(3) L-Arogenate => L-Tyrosine. L-Arogenate + NAD+ <=> L-Tyrosine + CO2 + NADH + H+ (R00732, EC 1.3.1.43). Catalysed by cyclohexadieny/prephenate dehydrogenase: K8M09_15365.

Reaction sequence 13:
(1) Oxaloacetate + Acetyl-CoA => Citrate. Citrate + CoA <=> Acetyl-CoA + H2O + Oxaloacetate (R00351, EC 2.3.3.1). Catalysed by citrate synthase: gltA (K8M09_07895).
(2) Citrate => Isocitrate. Citrate <=> cis-Aconitate + H2O (R01325, EC 4.2.1.3). Catalysed by aconitate hydratase: acnA (K8M09_16490). Then: Isocitrate <=> cis-Aconitate + H2O (R01900, EC 4.2.1.3). Catalysed by aconitate hydratase: acnA. Alternatively: Citrate <=> Isocitrate (R01324, EC 4.2.1.3). Catalysed by aconitate hydratase: acnA.
(3) Isocitrate => 2-Oxoglutarate. Isocitrate + NADP+ <=> Oxalosuccinate + NADPH + H+ (R01899, EC 1.1.1.42). Catalysed by isocitrate dehydrogenase: K8M09_08935. Then: Oxalosuccinate <=> 2-Oxoglutarate + CO2 (R00268, EC 1.1.1.42). Catalysed by isocitrate dehydrogenase: K8M09_08935. Alternatively: Isocitrate + NADP+ <=> 2-Oxoglutarate + CO2 + NADPH + H+ (R00267, EC 1.1.1.42). Catalysed by isocitrate dehydrogenase: K8M09_08935.

Reaction sequence 14:
(1) L-Glutamate => L-Glutamyl 5-phosphate. ATP + L-Glutamate <=> ADP + L-Glutamyl 5-phosphate (R00239, EC 2.7.2.11). Catalysed by glutamate 5-kinase: proB (K8M09_17075).
(2) L-Glutamyl 5-phosphate => L-Glutamate 5-semialdehyde. L-Glutamate 5-semialdehyde + Orthophosphate + NADP+ <=> L-Glutamyl 5-phosphate + NADPH + H+ (R03313, EC 1.2.1.41). Catalysed by glutamate-5-semialdehyde dehydrogenase: K8M09_17080.
(3) L-Glutamate 5-semialdehyde => (S)-1-Pyrroline-5-carboxylate. L-Glutamate 5-semialdehyde <=> (S)-1-Pyrroline-5-carboxylate + H2O (R03314). Non-enzymatic.
(4) (S)-1-Pyrroline-5-carboxylate => L-Proline. L-Proline + NADP+ <=> (S)-1-Pyrroline-5-carboxylate + NADPH + H+ (R01251, EC 1.5.1.2). Catalysed by pyrroline-5-carboxylate reductase: proC (K8M09_11485).

Reaction sequence 15:
(1) Carbamoyl phosphate + L-Ornithine => L-Citrulline. Carbamoyl phosphate + L-Ornithine <=> Orthophosphate + L-Citrulline (R01398, EC 2.1.3.3). Catalysed by ornithine carbamoyltransferase: argF (K8M09_00830), argF (K8M09_02685).
(2) L-Citrulline + L-Aspartate => N-(L-Arginino)succinate. ATP + L-Citrulline + L-Aspartate <=> AMP + Diphosphate + N-(L-Arginino)succinate (R01954, EC 6.3.4.5). Catalysed by argininosuccinate synthase: K8M09_16060.
(3) N-(L-Arginino)succinate => L-Arginine + Fumarate. N-(L-Arginino)succinate <=> Fumarate + L-Arginine (R01086, EC 4.3.2.1). Catalysed by argininosuccinate lyase: argH (K8M09_15430).

Reaction sequence 16:
(1) L-Serine => O-Acetyl-L-serine. L-Serine + Acetyl-CoA <=> O-Acetyl-L-serine + CoA (R00586, EC 2.3.1.30). Catalysed by serine O-acetyltransferase: cysE (K8M09_08335).
(2) O-Acetyl-L-serine + Hydrogen sulfide => L-Cysteine. O-Acetyl-L-serine + Hydrogen sulfide <=> L-Cysteine + Acetate (R00897, EC 2.5.1.47). Catalysed by cysteine synthase: K8M09_06990, cysK (K8M09_19550).

Reaction sequence 17:
(1) Chorismate => Prephenate. Reaction R01715 (K8M09_16255), as in step 1 of reaction sequence 11.
(2) Prephenate => 3-(4-Hydroxyphenyl)pyruvate. Prephenate + NAD+ <=> 3-(4-Hydroxyphenyl)pyruvate + CO2 + NADH + H+ (R01728, EC 1.3.1.12). Catalysed by cyclohexadieny/prephenate dehydrogenase: K8M09_15365.
(3) 3-(4-Hydroxyphenyl)pyruvate => L-Tyrosine. L-Tyrosine + 2-Oxoglutarate <=> 3-(4-Hydroxyphenyl)pyruvate + L-Glutamate (R00734, EC 2.6.1.1, 2.6.1.57, 2.6.1.9). Catalysed by aspartate aminotransferase: K8M09_11405, K8M09_16625; histidinol-phosphate aminotransferase: K8M09_04840, hisC; aromatic-amino-acid transaminase: K8M09_19090.

Reaction sequence 18 (genes listed for only part of it):
(1) Pyruvate => (R)-2-Methylmalate. Reaction R07399. No gene is listed for this step.
(2) (R)-2-Methylmalate => 2-Methylmaleate. (R)-2-Methylmalate <=> 2-Methylmaleate + H2O (R03896, EC 4.2.1.35). Catalysed by 3-isopropylmalate/(R)-2-methylmalate dehydratase large subunit: leuC (K8M09_16295); 3-isopropylmalate/(R)-2-methylmalate dehydratase small subunit: leuD (K8M09_17150).
(3) 2-Methylmaleate => D-erythro-3-Methylmalate. 2-Methylmaleate + H2O <=> D-erythro-3-Methylmalate (R03898, EC 4.2.1.35). Catalysed by 3-isopropylmalate/(R)-2-methylmalate dehydratase large subunit: leuC; 3-isopropylmalate/(R)-2-methylmalate dehydratase small subunit: leuD.
(4) D-erythro-3-Methylmalate => 2-Oxobutanoate. 2-Oxobutanoate + CO2 + NADH + H+ <=> D-erythro-3-Methylmalate + NAD+ (R00994, EC 1.1.1.85). Catalysed by 3-isopropylmalate dehydrogenase: leuB (K8M09_17160).

Further reactions:
- N-Acetyl-L-citrulline => L-Citrulline. N-Acetyl-L-citrulline + H2O <=> Acetate + L-Citrulline (R09107, EC 3.5.1.16). Catalysed by acetylornithine deacetylase: argE, K8M09_13215.
- L-Threonine => 2-Oxobutanoate. L-Threonine <=> 2-Oxobutanoate + Ammonia (R00996, EC 4.3.1.19). Catalysed by threonine dehydratase: ilvA (K8M09_06945).
- L-Methionine => S-Adenosyl-L-methionine. Orthophosphate + Diphosphate + S-Adenosyl-L-methionine <=> ATP + L-Methionine + H2O (R00177, EC 2.5.1.6). Catalysed by S-adenosylmethionine synthetase: metK (K8M09_00210).
- S-Adenosyl-L-homocysteine => S-Ribosyl-L-homocysteine. S-Adenosyl-L-homocysteine + H2O <=> S-Ribosyl-L-homocysteine + Adenine (R00194, EC 3.2.2.9). Catalysed by adenosylhomocysteine nucleosidase: K8M09_19430.
- L-Arginine => L-Ornithine + Urea. L-Arginine + H2O <=> L-Ornithine + Urea (R00551, EC 3.5.3.1). Catalysed by arginase: rocF (K8M09_20755).
- O-Phospho-L-homoserine => L-Threonine. O-Phospho-L-homoserine + H2O <=> L-Threonine + Orthophosphate (R01466, EC 4.2.3.1). Catalysed by threonine synthase: thrC (K8M09_03865).
- D-Fructose 1,6-bisphosphate <=> D-Glyceraldehyde 3-phosphate. D-Fructose 1,6-bisphosphate <=> Glycerone phosphate + D-Glyceraldehyde 3-phosphate (R01068, EC 4.1.2.13). Catalysed by fructose-bisphosphate aldolase, class II: fba (K8M09_20445).
- L-Arogenate => L-Phenylalanine. L-Arogenate <=> L-Phenylalanine + H2O + CO2 (R00691, EC 4.2.1.51). Catalysed by prephenate dehydratase: K8M09_01515.
- D-Ribose 5-phosphate => 5-Phospho-alpha-D-ribose 1-diphosphate. ATP + D-Ribose 5-phosphate <=> AMP + 5-Phospho-alpha-D-ribose 1-diphosphate (R01049, EC 2.7.6.1). Catalysed by ribose-phosphate pyrophosphokinase: K8M09_11525.
- Pyruvate => Oxaloacetate. ATP + Pyruvate + HCO3- <=> ADP + Orthophosphate + Oxaloacetate (R00344, EC 6.4.1.1). Catalysed by pyruvate carboxylase: pyc (K8M09_16500).
- 3-Methyl-2-oxobutanoic acid => alpha-Isopropylmalate. alpha-Isopropylmalate + CoA <=> Acetyl-CoA + 3-Methyl-2-oxobutanoic acid + H2O (R01213, EC 2.3.3.13). Catalysed by 2-isopropylmalate synthase: cimA (K8M09_05165), leuA (K8M09_11735).
- alpha-Isopropylmalate => (2R,3S)-3-Isopropylmalate. (2R,3S)-3-Isopropylmalate <=> alpha-Isopropylmalate (R10170, EC 4.2.1.33). Catalysed by 3-isopropylmalate/(R)-2-methylmalate dehydratase large subunit: leuC; 3-isopropylmalate/(R)-2-methylmalate dehydratase small subunit: leuD.
- (2R,3S)-3-Isopropylmalate => 4-Methyl-2-oxopentanoate. (2R,3S)-3-Isopropylmalate + NAD+ <=> 4-Methyl-2-oxopentanoate + CO2 + NADH + H+ (R10052, EC 1.1.1.85). Catalysed by 3-isopropylmalate dehydrogenase: leuB.
- L-Aspartate <=> Oxaloacetate. L-Aspartate + 2-Oxoglutarate <=> Oxaloacetate + L-Glutamate (R00355, EC 2.6.1.1). Catalysed by aspartate aminotransferase: K8M09_11405, K8M09_16625.
- L-Aspartate => L-Asparagine. ATP + L-Aspartate + L-Glutamine + H2O <=> AMP + Diphosphate + L-Asparagine + L-Glutamate (R00578, EC 6.3.5.4). Catalysed by asparagine synthase (glutamine-hydrolysing): asnB (K8M09_00515), asnB (K8M09_21130).
- L-Glutamate => L-Glutamine. ATP + L-Glutamate + Ammonia <=> ADP + Orthophosphate + L-Glutamine (R00253, EC 6.3.1.2). Catalysed by glutamine synthetase: K8M09_02140, K8M09_04800, glnA (K8M09_08015), K8M09_10000, K8M09_10680, K8M09_16595, K8M09_21520.
- L-Glutamine => L-Glutamate. 2 L-Glutamate + NADP+ <=> L-Glutamine + 2-Oxoglutarate + NADPH + H+ (R00114, EC 1.4.1.13). Catalysed by glutamate synthase (NADPH) large chain: gltB (K8M09_13780); glutamate synthase (NADPH) small chain: K8M09_13775.
- L-Threonine <=> Glycine. L-Threonine <=> Glycine + Acetaldehyde (R00751, EC 4.1.2.48). Catalysed by threonine aldolase: K8M09_13785.
- Glycine <=> L-Serine. 5,10-Methylenetetrahydrofolate + Glycine + H2O <=> Tetrahydrofolate + L-Serine (R00945, EC 2.1.2.1). Catalysed by glycine hydroxymethyltransferase: K8M09_05580.
- L-Serine => Pyruvate. L-Serine <=> Pyruvate + Ammonia (R00220, EC 4.3.1.17, 4.3.1.19). Catalysed by L-serine dehydratase: K8M09_08520; threonine dehydratase: ilvA.
- L-Ornithine => L-Proline. L-Ornithine <=> L-Proline + Ammonia (R00671, EC 4.3.1.12). Catalysed by ornithine cyclodeaminase: ocd (K8M09_20750).
- (S)-1-Pyrroline-5-carboxylate => L-Proline. L-Proline + NAD+ <=> (S)-1-Pyrroline-5-carboxylate + NADH + H+ (R01248, EC 1.5.1.2). Catalysed by pyrroline-5-carboxylate reductase: proC.
- O-Phospho-L-serine => L-Cysteine. O-Phospho-L-serine + Hydrogen sulfide <=> L-Cysteine + Orthophosphate (R07274, EC 2.5.1.47). Catalysed by cysteine synthase: K8M09_06990, cysK.
- L-Histidinol => L-Histidine. L-Histidinol + 2 NAD+ + H2O <=> L-Histidine + 2 NADH + 2 H+ (R01158, EC 1.1.1.23). Catalysed by histidinol dehydrogenase: hisD.
- L-Leucine <=> 4-Methyl-2-oxopentanoate. L-Leucine + 2-Oxoglutarate <=> 4-Methyl-2-oxopentanoate + L-Glutamate (R01090, EC 2.6.1.42). Catalysed by branched-chain amino acid aminotransferase: K8M09_04315.

Name of this pathway: Biosynthesis of amino acids - Shinella zoogloeoides
KEGG pathway szo01230
Class: Pathway map

This map presents a modular architecture of the biosynthesis pathways of twenty amino acids, which may be viewed as consisting of the core part and its extensions. The core part is the KEGG module for conversion of three-carbon compounds from glyceraldehyde-3P to pyruvate, together with the pathways around serine and glycine. This KEGG module is the most conserved one in the KEGG MODULE database and is found in almost all the completely sequenced genomes. The extensions are the pathways containing the reaction modules RM001, RM033, RM032, and RM002 for biosynthesis of branched-chain amino acids (left) and basic amino acids (bottom), and the pathways for biosynthesis of histidine and aromatic amino acids (top right). It is interesting to note that the so-called essential amino acids that cannot be synthesized in human and other organisms generally appear in these extensions. Furthermore, the bottom extension of basic amino acids appears to be most divergent containing multiple pathways for lysine biosynthesis and multiple gene sets for arginine biosynthesis.

Modules complete in this genome:
- Valine/isoleucine biosynthesis, pyruvate => valine / 2-oxobutanoate => isoleucine (M00019)
- Serine biosynthesis, glycerate-3P => serine (M00020)
- Cysteine biosynthesis, serine => cysteine (M00021)
- Shikimate pathway, phosphoenolpyruvate + erythrose-4P => chorismate (M00022)
- Tryptophan biosynthesis, chorismate => tryptophan (M00023)
- Phenylalanine biosynthesis, chorismate => phenylpyruvate => phenylalanine (M00024)
- Histidine biosynthesis, PRPP => histidine (M00026)
- Ornithine biosynthesis, glutamate => ornithine (M00028)
- Tyrosine biosynthesis, chorismate => arogenate => tyrosine (M00040)
- Citrate cycle, first carbon oxidation, oxaloacetate => 2-oxoglutarate (M00010)
- Glycolysis, core module involving three-carbon compounds (M00002)
- PRPP biosynthesis, ribose-5P => PRPP (M00005)
- Pentose phosphate pathway, non-oxidative phase, fructose-6P => ribose-5P (M00007)
- Proline biosynthesis, glutamate => proline (M00015)
- Lysine biosynthesis, succinyl-DAP pathway, aspartate => lysine (M00016)
- Methionine biosynthesis, aspartate => homoserine => methionine (M00017)
- Threonine biosynthesis, aspartate => homoserine => threonine (M00018)
- Isoleucine biosynthesis, threonine => 2-oxobutanoate => isoleucine (M00570)
- Leucine biosynthesis, 2-oxoisovalerate => 2-oxoisocaproate (M00432)
- Arginine biosynthesis, ornithine => arginine (M00844)
